# 2-Oxocarboxylic acid metabolism - Thermococcus celer
KEGG pathway tce01210
Organism: Thermococcus celer (Prokaryotes > Archaea > Methanobacteriota > Thermococcus)
The steps and any description are KEGG's general ones. This genome's genes are matched to them by orthology.
Only part of this genome's gene assignments is listed here.
Class: Pathway map

2-Oxocarboxylic acids, also called 2-oxo acids and alpha-keto acids, are the most elementary set of metabolites that includes pyruvate (2-oxopropanoate), 2-oxobutanoate, oxaloacetate (2-oxosuccinate) and 2-oxoglutarate. This diagram illustrates the architecture of chain extension and modification reaction modules for 2-oxocarboxylic acids. The chain extension module RM001 is a tricarboxylic pathway where acetyl-CoA derived carbon is used to extend the chain length by one. The chain modification modules RM002 (including RM032) and RM033, together with a reductive amination step (RC00006 or RC00036), generate basic and branched-chain amino acids, respectively. The modification module RM030 is used in the biosynthesis of glucosinolates, a class of plant secondary metabolites, for conversion to oxime followed by addition of thio-glucose moiety. Furthermore, the chain extension from 2-oxoadipate to 2-oxosuberate is followed by coenzyme B biosynthesis in methonogenic archaea.

## Reactions
- Pyruvate => (S)-2-Acetolactate. (S)-2-Acetolactate + CO2 <=> 2 Pyruvate (R00226, EC 2.2.1.6). Catalysed by acetolactate synthase I/III small subunit: A3L02_04780.
- 2-Oxobutanoate => (S)-2-Aceto-2-hydroxybutanoate. Pyruvate + 2-Oxobutanoate <=> (S)-2-Aceto-2-hydroxybutanoate + CO2 (R08648, EC 2.2.1.6). Catalysed by acetolactate synthase I/III small subunit: A3L02_04780.
- N-Acetylornithine => L-Ornithine. N-Acetylornithine + H2O <=> Acetate + L-Ornithine (R00669, EC 3.5.1.16). Catalysed by acetylornithine deacetylase: A3L02_03235.
- 2-Oxoglutarate <=> L-Glutamate. L-Alanine + 2-Oxoglutarate <=> Pyruvate + L-Glutamate (R00258, EC 2.6.1.2). Catalysed by alanine-synthesizing transaminase: A3L02_00620.
- Links 2-Oxoglutarate + L-Phenylalanine and L-Glutamate + Phenylpyruvate. L-Phenylalanine + 2-Oxoglutarate <=> Phenylpyruvate + L-Glutamate (R00694, EC 2.6.1.1). Catalysed by aspartate aminotransferase: A3L02_04745, A3L02_05740.
- Links 2-Oxoglutarate + L-Tyrosine and L-Glutamate + 3-(4-Hydroxyphenyl)pyruvate. L-Tyrosine + 2-Oxoglutarate <=> 3-(4-Hydroxyphenyl)pyruvate + L-Glutamate (R00734, EC 2.6.1.1). Catalysed by aspartate aminotransferase: A3L02_04745, A3L02_05740.
- 2-Oxoglutarate => Succinyl-CoA. 2 Reduced ferredoxin + Succinyl-CoA + CO2 + 2 H+ <=> 2 Oxidized ferredoxin + 2-Oxoglutarate + CoA (R01197, EC 1.2.7.11, 1.2.7.3). Catalysed by 2-oxoglutarate/2-oxoacid ferredoxin oxidoreductase subunit alpha: A3L02_02090, A3L02_02105, A3L02_02795; 2-oxoglutarate/2-oxoacid ferredoxin oxidoreductase subunit beta: A3L02_02095, A3L02_02110, A3L02_02800; 2-oxoglutarate ferredoxin oxidoreductase subunit delta: A3L02_02085; 2-oxoglutarate ferredoxin oxidoreductase subunit gamma: A3L02_02100, A3L02_02115.
- 2-Oxoadipate <=> L-2-Aminoadipate. L-2-Aminoadipate + 2-Oxoglutarate <=> 2-Oxoadipate + L-Glutamate (R01939, EC 2.6.1.39). Catalysed by 2-aminoadipate transaminase: A3L02_04535.
- Pyruvate => Acetyl-CoA. 2 Reduced ferredoxin + Acetyl-CoA + CO2 + 2 H+ <=> 2 Oxidized ferredoxin + Pyruvate + CoA (R01196, EC 1.2.7.1, 1.2.7.11). Catalysed by pyruvate ferredoxin oxidoreductase alpha subunit: porA (A3L02_06790); pyruvate ferredoxin oxidoreductase beta subunit: A3L02_06785; pyruvate ferredoxin oxidoreductase delta subunit: porD (A3L02_06795); 2-oxoglutarate/2-oxoacid ferredoxin oxidoreductase subunit alpha: A3L02_02090, A3L02_02105, A3L02_02795; 2-oxoglutarate/2-oxoacid ferredoxin oxidoreductase subunit beta: A3L02_02095, A3L02_02110, A3L02_02800; 2-oxoisovalerate/pyruvate ferredoxin oxidoreductase gamma subunit: A3L02_06815.
- 3-Methyl-2-oxobutanoic acid => 2-Methylpropanoyl-CoA. 3-Methyl-2-oxobutanoic acid + CoA + 2 Oxidized ferredoxin <=> 2-Methylpropanoyl-CoA + CO2 + 2 Reduced ferredoxin + H+ (R07160, EC 1.2.7.7). Catalysed by 2-oxoisovalerate ferredoxin oxidoreductase alpha subunit: porA (A3L02_06805); 2-oxoisovalerate ferredoxin oxidoreductase beta subunit: A3L02_06800; 2-oxoisovalerate ferredoxin oxidoreductase delta subunit: vorD (A3L02_06810); 2-oxoisovalerate/pyruvate ferredoxin oxidoreductase gamma subunit: A3L02_06815.
- 2-Oxobutanoate => Propanoyl-CoA. 2 Oxidized ferredoxin + 2-Oxobutanoate + CoA <=> 2 Reduced ferredoxin + Propanoyl-CoA + CO2 + 2 H+ (R01199, EC 1.2.7.1). Catalysed by pyruvate ferredoxin oxidoreductase alpha subunit: porA; pyruvate ferredoxin oxidoreductase beta subunit: A3L02_06785; pyruvate ferredoxin oxidoreductase delta subunit: porD; 2-oxoisovalerate/pyruvate ferredoxin oxidoreductase gamma subunit: A3L02_06815.
- (S)-3-Methyl-2-oxopentanoic acid => (S)-2-Methylbutanoyl-CoA. (S)-3-Methyl-2-oxopentanoic acid + CoA + 2 Oxidized ferredoxin <=> (S)-2-Methylbutanoyl-CoA + CO2 + 2 Reduced ferredoxin + H+ (R08567, EC 1.2.7.7). Catalysed by 2-oxoisovalerate ferredoxin oxidoreductase alpha subunit: porA; 2-oxoisovalerate ferredoxin oxidoreductase beta subunit: A3L02_06800; 2-oxoisovalerate ferredoxin oxidoreductase delta subunit: vorD; 2-oxoisovalerate/pyruvate ferredoxin oxidoreductase gamma subunit: A3L02_06815.
- Oxaloacetate <=> L-Aspartate. L-Aspartate + 2-Oxoglutarate <=> Oxaloacetate + L-Glutamate (R00355, EC 2.6.1.1). Catalysed by aspartate aminotransferase: A3L02_04745, A3L02_05740.
- 4-Methyl-2-oxopentanoate => 3-Methylbutanoyl-CoA. 4-Methyl-2-oxopentanoate + CoA + 2 Oxidized ferredoxin <=> 3-Methylbutanoyl-CoA + CO2 + 2 Reduced ferredoxin + H+ (R08566, EC 1.2.7.7). Catalysed by 2-oxoisovalerate ferredoxin oxidoreductase alpha subunit: porA; 2-oxoisovalerate ferredoxin oxidoreductase beta subunit: A3L02_06800; 2-oxoisovalerate ferredoxin oxidoreductase delta subunit: vorD; 2-oxoisovalerate/pyruvate ferredoxin oxidoreductase gamma subunit: A3L02_06815.
- L-Alanine <=> Pyruvate. L-Alanine + Glyoxylate <=> Pyruvate + Glycine (R00369, EC 2.6.1.-). Catalysed by 2-aminoadipate transaminase: A3L02_04535.

## Modules complete in this genome
- Pyruvate oxidation, pyruvate => acetyl-CoA (M00307)

## Related pathways
- Citrate cycle (TCA cycle); Arginine biosynthesis; Alanine, aspartate and glutamate metabolism; Glycine, serine and threonine metabolism; Cysteine and methionine metabolism; Valine, leucine and isoleucine biosynthesis; Lysine biosynthesis; Pyruvate metabolism; Propanoate metabolism; Methane metabolism
